Transport, periplasmatic in Treponema denticola ATCC 33520 (part 1 of 2)
Subsystem of AGORA2 Treponema denticola ATCC 33520, a genome-scale metabolic model of Treponema denticola ATCC 33520, version 2.01. It holds 266 reactions.

1. meso-2,6-Diaminoheptanedioate diffusion extracellular to periplasm
   meso-2,6-Diaminoheptanedioate [extracellular space] ⇌ meso-2,6-Diaminoheptanedioate [periplasm]

2. M-diaminopimelic acid ABC transport, periplasmatic
   meso-2,6-Diaminoheptanedioate [periplasm] + ATP [cytosol] + Water [cytosol] → meso-2,6-Diaminoheptanedioate [cytosol] + ADP [cytosol] + proton [cytosol] + hydrogenphosphate [cytosol]

3. 2-Demethylmenaquinone 8 diffusion extracellular to periplasm
   2-Demethylmenaquinone 8 [extracellular space] ⇌ 2-Demethylmenaquinone 8 [periplasm]

4. 2-Demethylmenaquinone 8 uptake via ABC transporter, periplasmatic
   2-Demethylmenaquinone 8 [periplasm] + ATP [cytosol] + Water [cytosol] → 2-Demethylmenaquinone 8 [cytosol] + ADP [cytosol] + proton [cytosol] + hydrogenphosphate [cytosol]

5. 4-hydroxybenzoate diffusion extracellular to periplasm
   4-hydroxybenzoate [extracellular space] ⇌ 4-hydroxybenzoate [periplasm]

6. 4-Hydroxybenzoate transport via proton symport, periplasmatic
   4-hydroxybenzoate [periplasm] + proton [periplasm] ⇌ 4-hydroxybenzoate [cytosol] + proton [cytosol]

7. acetaldehyde diffusion extracellular to periplasm
   Acetaldehyde [extracellular space] ⇌ Acetaldehyde [periplasm]

8. Acetaldehyde Reversible Transport, periplasmatic
   Acetaldehyde [periplasm] ⇌ Acetaldehyde [cytosol]

9. N-acetyl-D-glucosamine diffusion extracellular to periplasm
   N-acetyl-D-glucosamine [extracellular space] ⇌ N-acetyl-D-glucosamine [periplasm]

10. N-Acetyl-D-glucosamine transport via PEP:Pyr PTS, periplasmatic
   N-acetyl-D-glucosamine [periplasm] + Phosphoenolpyruvate [cytosol] → N-acetyl-D-glucosamine 6-phosphate(2-) [cytosol] + Pyruvate [cytosol]

11. Transport of Pyruvate Reversible via Proton Symport, periplasmatic
   proton [periplasm] + Pyruvate [periplasm] ⇌ proton [cytosol] + Pyruvate [cytosol]

12. acetate diffusion extracellular to periplasm
   Acetate [extracellular space] ⇌ Acetate [periplasm]

13. acetate transporter, periplasmatic
   Acetate [periplasm] ⇌ Acetate [cytosol]

14. Adenine diffusion extracellular to periplasm
   Adenine [extracellular space] ⇌ Adenine [periplasm]

15. Adenosine diffusion extracellular to periplasm
   Adenosine [extracellular space] ⇌ Adenosine [periplasm]

16. Adenosine Transport Cnt3, periplasmatic
   Adenosine [periplasm] + proton [periplasm] ⇌ Adenosine [cytosol] + proton [cytosol]

17. Adenosylcobalamin diffusion extracellular to periplasm
   Adenosylcobalamin [extracellular space] ⇌ Adenosylcobalamin [periplasm]

18. Adenosylcobalamin transport via ABC system, periplasmatic
   Adenosylcobalamin [periplasm] + ATP [cytosol] + Water [cytosol] → Adenosylcobalamin [cytosol] + ADP [cytosol] + proton [cytosol] + hydrogenphosphate [cytosol]

19. L-alanyl-L-aspartate diffusion extracellular to periplasm
   L-alanyl-L-aspartate [extracellular space] ⇌ L-alanyl-L-aspartate [periplasm]

20. L-alanyl-L-aspartate transport via ABC system, periplasmatic
   L-alanyl-L-aspartate [periplasm] + ATP [cytosol] + Water [cytosol] → ADP [cytosol] + L-alanyl-L-aspartate [cytosol] + proton [cytosol] + hydrogenphosphate [cytosol]

21. L-alanyl-L-glutamine diffusion extracellular to periplasm
   L-alanyl-L-glutamine [extracellular space] ⇌ L-alanyl-L-glutamine [periplasm]

22. L-alanyl-L-glutamine transport via ABC system, periplasmatic
   L-alanyl-L-glutamine [periplasm] + ATP [cytosol] + Water [cytosol] → ADP [cytosol] + L-alanyl-L-glutamine [cytosol] + proton [cytosol] + hydrogenphosphate [cytosol]

23. L-alanyl-L-glutamate diffusion extracellular to periplasm
   L-alanyl-L-glutamate [extracellular space] ⇌ L-alanyl-L-glutamate [periplasm]

24. L-alanyl-L-glutamate transport via ABC system, periplasmatic
   L-alanyl-L-glutamate [periplasm] + ATP [cytosol] + Water [cytosol] → ADP [cytosol] + L-alanyl-L-glutamate [cytosol] + proton [cytosol] + hydrogenphosphate [cytosol]

25. L-alanylglycine diffusion extracellular to periplasm
   L-alanylglycine [extracellular space] ⇌ L-alanylglycine [periplasm]

26. L-alanylglycine transport via ABC system, periplasmatic
   L-alanylglycine [periplasm] + ATP [cytosol] + Water [cytosol] → ADP [cytosol] + L-alanylglycine [cytosol] + proton [cytosol] + hydrogenphosphate [cytosol]

27. L-alanyl-L-histidine diffusion extracellular to periplasm
   L-alanyl-L-histidine [extracellular space] ⇌ L-alanyl-L-histidine [periplasm]

28. L-alanyl-L-histidine transport via ABC system, periplasmatic
   L-alanyl-L-histidine [periplasm] + ATP [cytosol] + Water [cytosol] → ADP [cytosol] + L-alanyl-L-histidine [cytosol] + proton [cytosol] + hydrogenphosphate [cytosol]

29. L-alanyl-L-leucine diffusion extracellular to periplasm
   L-alanyl-L-leucine [extracellular space] ⇌ L-alanyl-L-leucine [periplasm]

30. L-alanyl-L-leucine transport via ABC system, periplasmatic
   L-alanyl-L-leucine [periplasm] + ATP [cytosol] + Water [cytosol] → ADP [cytosol] + L-alanyl-L-leucine [cytosol] + proton [cytosol] + hydrogenphosphate [cytosol]

31. L-alanyl-L-threonine diffusion extracellular to periplasm
   L-alanyl-L-threonine [extracellular space] ⇌ L-alanyl-L-threonine [periplasm]

32. L-alanyl-L-threonine transport via ABC system, periplasmatic
   L-alanyl-L-threonine [periplasm] + ATP [cytosol] + Water [cytosol] → ADP [cytosol] + L-alanyl-L-threonine [cytosol] + proton [cytosol] + hydrogenphosphate [cytosol]

33. L-alanine diffusion extracellular to periplasm
   L-alanine [extracellular space] ⇌ L-alanine [periplasm]

34. L-Alanine Reversible Transport via Proton Symport, periplasmatic
   L-alanine [periplasm] + proton [periplasm] ⇌ L-alanine [cytosol] + proton [cytosol]

35. D-Arabinose diffusion extracellular to periplasm
   D-Arabinose [extracellular space] ⇌ D-Arabinose [periplasm]

36. D-Arabinose transport via proton symport, periplasmatic
   D-Arabinose [periplasm] + proton [periplasm] ⇌ D-Arabinose [cytosol] + proton [cytosol]

37. Arbutin diffusion extracellular to periplasm
   Arbutin [extracellular space] ⇌ Arbutin [periplasm]

38. arbutin transport via PEP:Pyr PTS, periplasmatic
   Arbutin [periplasm] + Phosphoenolpyruvate [cytosol] → Arbutin 6-phosphate [cytosol] + Pyruvate [cytosol]

39. L-arginine diffusion extracellular to periplasm
   L-arginine [extracellular space] ⇌ L-arginine [periplasm]

40. L-arganine reversible transport via proton symport, periplasmatic
   L-arginine [periplasm] + proton [periplasm] ⇌ L-arginine [cytosol] + proton [cytosol]

41. Arsenobetaine diffusion extracellular to periplasm
   Arsenobetaine [extracellular space] ⇌ Arsenobetaine [periplasm]

42. arsenobetaine transport in via proton symport, periplasmatic
   Arsenobetaine [periplasm] + proton [periplasm] ⇌ Arsenobetaine [cytosol] + proton [cytosol]

43. L-asparagine diffusion extracellular to periplasm
   L-asparagine [extracellular space] ⇌ L-asparagine [periplasm]

44. L-asparagine reversible transport via proton symport, periplasmatic
   L-asparagine [periplasm] + proton [periplasm] ⇌ L-asparagine [cytosol] + proton [cytosol]

45. arsenite diffusion extracellular to periplasm
   arsenite [extracellular space] ⇌ arsenite [periplasm]

46. arsenite transport via diffusion, periplasmatic
   arsenite [periplasm] ⇌ arsenite [cytosol]

47. arsenate diffusion extracellular to periplasm
   arsenate [extracellular space] ⇌ arsenate [periplasm]

48. Arsenate transport via permease, periplasmatic
   arsenate [periplasm] ⇌ arsenate [cytosol]

49. Biotin diffusion extracellular to periplasm
   Biotin [extracellular space] ⇌ Biotin [periplasm]

50. Biotin transport via ABC system, periplasmatic
   ATP [cytosol] + Biotin [periplasm] + Water [cytosol] → ADP [cytosol] + Biotin [cytosol] + proton [cytosol] + hydrogenphosphate [cytosol]

51. butyrate diffusion extracellular to periplasm
   Butyrate [extracellular space] ⇌ Butyrate [periplasm]

52. Butyrate Transport via Proton Symport, Reversible, periplasmatic
   Butyrate [periplasm] + proton [periplasm] ⇌ Butyrate [cytosol] + proton [cytosol]

53. calcium(2+) diffusion extracellular to periplasm, EC 3.6.3.8
   calcium(2+) [extracellular space] ⇌ calcium(2+) [periplasm]

54. Calcium transport via proton antiport, irreversible, periplasmatic
   calcium(2+) [periplasm] + proton [cytosol] → calcium(2+) [cytosol] + proton [periplasm]

55. Cob(I)alamin diffusion extracellular to periplasm
   Cob(I)alamin [extracellular space] ⇌ Cob(I)alamin [periplasm]

56. Cob(1)alamin transport via ABC system, periplasmatic, EC 3.6.3.33
   ATP [cytosol] + Cob(I)alamin [periplasm] + Water [cytosol] → ADP [cytosol] + Cob(I)alamin [cytosol] + proton [cytosol] + hydrogenphosphate [cytosol]

57. Cob(II)alamin diffusion extracellular to periplasm
   Cob(II)alamin [extracellular space] ⇌ Cob(II)alamin [periplasm]

58. Cob(II)alamin transport via ABC system, periplasmatic
   ATP [cytosol] + Cob(II)alamin [periplasm] + Water [cytosol] → ADP [cytosol] + Cob(II)alamin [cytosol] + proton [cytosol] + hydrogenphosphate [cytosol]

59. cadmium transport out via ABC system, periplasmatic
   ATP [cytosol] + Cadmium [cytosol] + Water [cytosol] → ADP [cytosol] + Cadmium [periplasm] + proton [cytosol] + hydrogenphosphate [cytosol]

60. Cadmium diffusion extracellular to periplasm
   Cadmium [extracellular space] ⇌ Cadmium [periplasm]

61. L-cysteinylglycine diffusion extracellular to periplasm
   L-cysteinylglycine [extracellular space] ⇌ L-cysteinylglycine [periplasm]

62. L-cysteinylglycine transport via ABC system, periplasmatic
   ATP [cytosol] + L-cysteinylglycine [periplasm] + Water [cytosol] → ADP [cytosol] + L-cysteinylglycine [cytosol] + proton [cytosol] + hydrogenphosphate [cytosol]

63. Cholesterol uptake (extracellular), periplasmatic
   cholesterol [periplasm] → cholesterol [cytosol]

64. Citrate diffusion extracellular to periplasm
   Citrate [extracellular space] ⇌ Citrate [periplasm]

65. Active Transport, periplasmatic
   Citrate [periplasm] + proton [periplasm] ⇌ Citrate [cytosol] + proton [cytosol]

66. Chloride diffusion extracellular to periplasm
   Chloride [extracellular space] ⇌ Chloride [periplasm]

67. Major Facilitator(MFS) TCDB:2.A.1.14.6, periplasmatic
   Chloride [periplasm] ⇌ Chloride [cytosol]

68. carbon dioxide diffusion extracellular to periplasm
   Carbon dioxide [extracellular space] ⇌ Carbon dioxide [periplasm]

69. CO2 Transporter via Diffusion, periplasmatic
   Carbon dioxide [periplasm] ⇌ Carbon dioxide [cytosol]

70. Co2+ diffusion extracellular to periplasm
   Co2+ [extracellular space] ⇌ Co2+ [periplasm]

71. cobalt transport in/out via permease (no H+), periplasmatic
   Co2+ [cytosol] ⇌ Co2+ [periplasm]

72. chromate transport out via proton antiport, periplasmatic
   chromate [cytosol] + proton [periplasm] ⇌ chromate [periplasm] + proton [cytosol]

73. chromate diffusion extracellular to periplasm
   chromate [extracellular space] ⇌ chromate [periplasm]

74. Cu2+ diffusion extracellular to periplasm
   Cu2+ [extracellular space] ⇌ Cu2+ [periplasm]

75. Copper transport via ABC system, periplasmatic
   ATP [cytosol] + Cu2+ [periplasm] + Water [cytosol] → ADP [cytosol] + Cu2+ [cytosol] + proton [cytosol] + hydrogenphosphate [cytosol]

76. Copper export via ATPase, periplasmatic
   ATP [cytosol] + Cu2+ [cytosol] + Water [cytosol] → ADP [cytosol] + Cu2+ [periplasm] + proton [cytosol] + hydrogenphosphate [cytosol]

77. L-cysteine diffusion extracellular to periplasm
   L-cysteine [extracellular space] ⇌ L-cysteine [periplasm]

78. L-cysteine reversible transport via proton symport, periplasmatic
   L-cysteine [periplasm] + proton [periplasm] ⇌ L-cysteine [cytosol] + proton [cytosol]

79. ethanol diffusion extracellular to periplasm
   Ethanol [extracellular space] ⇌ Ethanol [periplasm]

80. ethanol reversible transport via proton symport, periplasmatic
   Ethanol [periplasm] + proton [periplasm] ⇌ Ethanol [cytosol] + proton [cytosol]

81. Fe2+ diffusion extracellular to periplasm
   Fe2+ [extracellular space] ⇌ Fe2+ [periplasm]

82. iron (II) transport via ABC system, periplasmatic
   ATP [cytosol] + Fe2+ [periplasm] + Water [cytosol] → ADP [cytosol] + Fe2+ [cytosol] + proton [cytosol] + hydrogenphosphate [cytosol]

83. Fe3+ diffusion extracellular to periplasm
   Fe3+ [extracellular space] ⇌ Fe3+ [periplasm]

84. iron (III) transport via ABC system, periplasmatic, EC 3.6.3.30
   ATP [cytosol] + Fe3+ [periplasm] + Water [cytosol] → ADP [cytosol] + Fe3+ [cytosol] + proton [cytosol] + hydrogenphosphate [cytosol]

85. Folate diffusion extracellular to periplasm
   Folate [extracellular space] ⇌ Folate [periplasm]

86. FOLt, periplasmatic
   Folate [periplasm] + proton [periplasm] ⇌ Folate [cytosol] + proton [cytosol]

87. Formate diffusion extracellular to periplasm
   Formate [extracellular space] ⇌ Formate [periplasm]

88. formate transport via diffusion, periplasmatic
   Formate [periplasm] ⇌ Formate [cytosol]

89. D-Fructose diffusion extracellular to periplasm
   D-Fructose [extracellular space] ⇌ D-Fructose [periplasm]

90. D-fructose transport via PEP:Pyr PTS, periplasmatic
   D-Fructose [periplasm] + Phosphoenolpyruvate [cytosol] → D-Fructose 1-phosphate [cytosol] + Pyruvate [cytosol]

91. Fumarate diffusion extracellular to periplasm
   Fumarate [extracellular space] ⇌ Fumarate [periplasm]

92. fumarate irreversible transport via symport, periplasmatic
   Fumarate [periplasm] + proton [periplasm] → Fumarate [cytosol] + proton [cytosol]

93. galactitol diffusion extracellular to periplasm
   galactitol [extracellular space] ⇌ galactitol [periplasm]

94. Galactitol transport via PEP:Pyr PTS, periplasmatic
   galactitol [periplasm] + Phosphoenolpyruvate [cytosol] → Galactitol 1-phosphate [cytosol] + Pyruvate [cytosol]

95. D-Galactose diffusion extracellular to periplasm
   D-Galactose [extracellular space] ⇌ D-Galactose [periplasm]

96. D-galactose transport via ABC system, periplasmatic, EC 3.6.3.17
   ATP [cytosol] + D-Galactose [periplasm] + Water [cytosol] → ADP [cytosol] + D-Galactose [cytosol] + proton [cytosol] + hydrogenphosphate [cytosol]

97. D-Glucosamine diffusion extracellular to periplasm
   D-Glucosamine [extracellular space] ⇌ D-Glucosamine [periplasm]

98. D-glucosamine transport via PEP:Pyr PTS, periplasmatic
   D-Glucosamine [periplasm] + Phosphoenolpyruvate [cytosol] → D-Glucosamine 6-phosphate [cytosol] + Pyruvate [cytosol]

99. D-glucose diffusion extracellular to periplasm
   D-glucose [extracellular space] ⇌ D-glucose [periplasm]

100. D-glucose transport via ABC system, periplasmatic, EC 3.6.3.17
   ATP [cytosol] + D-glucose [periplasm] + Water [cytosol] → ADP [cytosol] + D-glucose [cytosol] + proton [cytosol] + hydrogenphosphate [cytosol]

101. D-glucose transport via PEP:Pyr PTS, periplasmatic
   D-glucose [periplasm] + Phosphoenolpyruvate [cytosol] → D-Glucose 6-phosphate [cytosol] + Pyruvate [cytosol]

102. L-glutamine diffusion extracellular to periplasm
   L-glutamine [extracellular space] ⇌ L-glutamine [periplasm]

103. L-glutamine reversible transport via proton symport, periplasmatic
   L-glutamine [periplasm] + proton [periplasm] ⇌ L-glutamine [cytosol] + proton [cytosol]

104. Glutarate diffusion extracellular to periplasm
   Glutarate [extracellular space] ⇌ Glutarate [periplasm]

105. Glutarate transport via proton symport, reversible, periplasmatic
   Glutarate [periplasm] + proton [periplasm] ⇌ Glutarate [cytosol] + proton [cytosol]

106. L-glutamate diffusion extracellular to periplasm
   L-glutamate [extracellular space] ⇌ L-glutamate [periplasm]

107. L-glutamate transport via proton symport, reversible, periplasmatic
   L-glutamate [periplasm] + proton [periplasm] ⇌ L-glutamate [cytosol] + proton [cytosol]

108. Na+/glutamate symport (reversible), periplasmatic
   L-glutamate [periplasm] + Sodium [periplasm] ⇌ L-glutamate [cytosol] + Sodium [cytosol]

109. Glycyl-L-asparagine diffusion extracellular to periplasm
   Glycyl-L-asparagine [extracellular space] ⇌ Glycyl-L-asparagine [periplasm]

110. Glycyl-L-asparagine transport via ABC system, periplasmatic
   ATP [cytosol] + Glycyl-L-asparagine [periplasm] + Water [cytosol] → ADP [cytosol] + Glycyl-L-asparagine [cytosol] + proton [cytosol] + hydrogenphosphate [cytosol]

111. Glycyl-L-aspartate diffusion extracellular to periplasm
   Glycyl-L-aspartate [extracellular space] ⇌ Glycyl-L-aspartate [periplasm]

112. Glycyl-L-aspartate transport via ABC system, periplasmatic
   ATP [cytosol] + Glycyl-L-aspartate [periplasm] + Water [cytosol] → ADP [cytosol] + Glycyl-L-aspartate [cytosol] + proton [cytosol] + hydrogenphosphate [cytosol]

113. glycine betaine diffusion extracellular to periplasm
   glycine betaine [extracellular space] ⇌ glycine betaine [periplasm]

114. Glycine betaine transport via ABC system, periplasmatic
   ATP [cytosol] + glycine betaine [periplasm] + Water [cytosol] → ADP [cytosol] + glycine betaine [cytosol] + proton [cytosol] + hydrogenphosphate [cytosol]

115. Glycine betaine transport via proton symport, reversible, periplasmatic
   glycine betaine [periplasm] + proton [periplasm] ⇌ glycine betaine [cytosol] + proton [cytosol]

116. Glycerol 3-phosphate diffusion extracellular to periplasm
   Glycerol 3-phosphate [extracellular space] ⇌ Glycerol 3-phosphate [periplasm]

117. sn-Glycerol 3-phosphate transport via ABC system, periplasmatic, EC 3.6.3.20
   ATP [cytosol] + Glycerol 3-phosphate [periplasm] + Water [cytosol] → ADP [cytosol] + Glycerol 3-phosphate [cytosol] + proton [cytosol] + hydrogenphosphate [cytosol]

118. Gly-Cys diffusion extracellular to periplasm
   Gly-Cys [extracellular space] ⇌ Gly-Cys [periplasm]

119. Gly-Cys ABC transporter, periplasmatic
   ATP [cytosol] + Gly-Cys [periplasm] + Water [cytosol] → ADP [cytosol] + Gly-Cys [cytosol] + proton [cytosol] + hydrogenphosphate [cytosol]

120. Glycyl-L-glutamine diffusion extracellular to periplasm
   Glycyl-L-glutamine [extracellular space] ⇌ Glycyl-L-glutamine [periplasm]

121. Glycyl-L-glutamine transport via ABC system, periplasmatic
   ATP [cytosol] + Glycyl-L-glutamine [periplasm] + Water [cytosol] → ADP [cytosol] + Glycyl-L-glutamine [cytosol] + proton [cytosol] + hydrogenphosphate [cytosol]

122. Glycyl-L-glutamate diffusion extracellular to periplasm
   Glycyl-L-glutamate [extracellular space] ⇌ Glycyl-L-glutamate [periplasm]

123. Glycyl-L-glutamate transport via ABC system, periplasmatic
   ATP [cytosol] + Glycyl-L-glutamate [periplasm] + Water [cytosol] → ADP [cytosol] + Glycyl-L-glutamate [cytosol] + proton [cytosol] + hydrogenphosphate [cytosol]

124. Glycylleucine diffusion extracellular to periplasm
   Glycylleucine [extracellular space] ⇌ Glycylleucine [periplasm]

125. Transport of Glycylleucine by the Apical Pept1 Amino Acid Transporters, periplasmatic
   Glycylleucine [periplasm] + proton [periplasm] → Glycylleucine [cytosol] + proton [cytosol]

126. Glycyl-L-methionine diffusion extracellular to periplasm
   Glycyl-L-methionine [extracellular space] ⇌ Glycyl-L-methionine [periplasm]

127. Glycyl-L-methionine transport via ABC system, periplasmatic
   ATP [cytosol] + Glycyl-L-methionine [periplasm] + Water [cytosol] → ADP [cytosol] + Glycyl-L-methionine [cytosol] + proton [cytosol] + hydrogenphosphate [cytosol]

128. Glycylphenylalanine diffusion extracellular to periplasm
   Glycylphenylalanine [extracellular space] ⇌ Glycylphenylalanine [periplasm]

129. Glycyl-L-phenylalanine transport via ABC system, periplasmatic
   ATP [cytosol] + Glycylphenylalanine [periplasm] + Water [cytosol] → ADP [cytosol] + Glycylphenylalanine [cytosol] + proton [cytosol] + hydrogenphosphate [cytosol]